Citrate cycle (TCA cycle) - Rhizobium etli bv. phaseoli IE4803
KEGG pathway rep00020
Organism: Rhizobium etli bv. phaseoli IE4803 (Prokaryotes > Bacteria > Alphaproteobacteria > Rhizobium)
Derived from the reference map by orthology, which does not show that the pathway is active here.
Class: Metabolism > Carbohydrate metabolism

The citrate cycle (TCA cycle, Krebs cycle) is an important aerobic pathway for the final steps of the oxidation of carbohydrates and fatty acids. The cycle starts with acetyl-CoA, the activated form of acetate, derived from glycolysis and pyruvate oxidation for carbohydrates and from beta oxidation of fatty acids. The two-carbon acetyl group in acetyl-CoA is transferred to the four-carbon compound of oxaloacetate to form the six-carbon compound of citrate. In a series of reactions two carbons in citrate are oxidized to CO2 and the reaction pathway supplies NADH for use in the oxidative phosphorylation and other metabolic processes. The pathway also supplies important precursor metabolites including 2-oxoglutarate. At the end of the cycle the remaining four-carbon part is transformed back to oxaloacetate. According to the genome sequence data, many organisms seem to lack genes for the full cycle, but contain genes for specific segments.

Citrate cycle (TCA cycle, Krebs cycle) (module M00009, complete in this genome)
1) Acetyl-CoA + Oxaloacetate <=> Citrate. Citrate + CoA <=> Acetyl-CoA + H2O + Oxaloacetate (R00351, EC 2.3.3.1). Catalysed by citrate synthase: gltA (IE4803_CH01982), IE4803_CH02198, citA (IE4803_CH02199).
2) Citrate <=> Isocitrate. Citrate <=> cis-Aconitate + H2O (R01325, EC 4.2.1.3). Catalysed by aconitate hydratase: acnA (IE4803_CH04328). Then: Isocitrate <=> cis-Aconitate + H2O (R01900, EC 4.2.1.3). Catalysed by aconitate hydratase: acnA. Alternatively: Citrate <=> Isocitrate (R01324, EC 4.2.1.3). Catalysed by aconitate hydratase: acnA.
3) Isocitrate => 2-Oxoglutarate. Isocitrate + NADP+ <=> Oxalosuccinate + NADPH + H+ (R01899, EC 1.1.1.42). Catalysed by isocitrate dehydrogenase: icd (IE4803_CH02360). Then: Oxalosuccinate <=> 2-Oxoglutarate + CO2 (R00268, EC 1.1.1.42). Catalysed by isocitrate dehydrogenase: icd. Alternatively: Isocitrate + NADP+ <=> 2-Oxoglutarate + CO2 + NADPH + H+ (R00267, EC 1.1.1.42). Catalysed by isocitrate dehydrogenase: icd.
4) 2-Oxoglutarate + Enzyme N6-(lipoyl)lysine => [Dihydrolipoyllysine-residue succinyltransferase] S-succinyldihydrolipoyllysine. 2-Oxoglutarate + Thiamin diphosphate <=> 3-Carboxy-1-hydroxypropyl-ThPP + CO2 (R00621, EC 1.2.4.2). Catalysed by 2-oxoglutarate dehydrogenase E1 component: sucA (IE4803_CH04272). Then: 3-Carboxy-1-hydroxypropyl-ThPP + Enzyme N6-(lipoyl)lysine <=> [Dihydrolipoyllysine-residue succinyltransferase] S-succinyldihydrolipoyllysine + Thiamin diphosphate (R03316, EC 1.2.4.2). Catalysed by 2-oxoglutarate dehydrogenase E1 component: sucA. Alternatively: 2-Oxoglutarate + Enzyme N6-(lipoyl)lysine <=> [Dihydrolipoyllysine-residue succinyltransferase] S-succinyldihydrolipoyllysine + CO2 (R01700, EC 1.2.4.2). Catalysed by 2-oxoglutarate dehydrogenase E1 component: sucA.
5) [Dihydrolipoyllysine-residue succinyltransferase] S-succinyldihydrolipoyllysine <=> Succinyl-CoA + Enzyme N6-(dihydrolipoyl)lysine. Succinyl-CoA + Enzyme N6-(dihydrolipoyl)lysine <=> CoA + [Dihydrolipoyllysine-residue succinyltransferase] S-succinyldihydrolipoyllysine (R02570, EC 2.3.1.61). Catalysed by 2-oxoglutarate dehydrogenase E2 component (dihydrolipoamide succinyltransferase): sucB (IE4803_CH04270).
6) Enzyme N6-(dihydrolipoyl)lysine <=> Enzyme N6-(lipoyl)lysine. Enzyme N6-(dihydrolipoyl)lysine + NAD+ <=> Enzyme N6-(lipoyl)lysine + NADH + H+ (R07618, EC 1.8.1.4). Catalysed by dihydrolipoyl dehydrogenase: lpdA-1 (IE4803_CH01995), lpdA-2 (IE4803_CH03691), IE4803_CH04265, lpdV (IE4803_PD00073).
7) Succinyl-CoA <=> Succinate. ATP + Succinate + CoA <=> ADP + Orthophosphate + Succinyl-CoA (R00405, EC 6.2.1.5). Catalysed by succinyl-CoA synthetase alpha subunit: sucD (IE4803_CH04273); succinyl-CoA synthetase beta subunit: sucC (IE4803_CH04274).
8) Succinate <=> Fumarate. Quinone + Succinate <=> Hydroquinone + Fumarate (R02164, EC 1.3.5.1). Catalysed by succinate dehydrogenase flavoprotein subunit: sdhA (IE4803_CH04280); succinate dehydrogenase iron-sulfur subunit: sdhB (IE4803_CH04279); succinate dehydrogenase cytochrome b subunit: sdhC (IE4803_CH04282); succinate dehydrogenase membrane anchor subunit: sdhD (IE4803_CH04281).
9) Fumarate <=> (S)-Malate. (S)-Malate <=> Fumarate + H2O (R01082, EC 4.2.1.2). Catalysed by fumarate hydratase, class I: fumA (IE4803_CH02429); fumarate hydratase, class II: fumC (IE4803_CH02426).
10) (S)-Malate <=> Oxaloacetate. (S)-Malate + NAD+ <=> Oxaloacetate + NADH + H+ (R00342, EC 1.1.1.37). Catalysed by malate dehydrogenase: mdh (IE4803_CH04275).

Pyruvate oxidation, pyruvate => acetyl-CoA (module M00307, complete in this genome)
1) Pyruvate + Thiamin diphosphate => 2-(alpha-Hydroxyethyl)thiamine diphosphate. Pyruvate + Thiamin diphosphate <=> 2-(alpha-Hydroxyethyl)thiamine diphosphate + CO2 (R00014, EC 1.2.4.1). Catalysed by pyruvate dehydrogenase E1 component subunit alpha: pdhA (IE4803_CH01990); pyruvate dehydrogenase E1 component subunit beta: pdhB-1 (IE4803_CH01991).
2) 2-(alpha-Hydroxyethyl)thiamine diphosphate + Enzyme N6-(lipoyl)lysine <=> [Dihydrolipoyllysine-residue acetyltransferase] S-acetyldihydrolipoyllysine + Thiamin diphosphate (R03270, EC 1.2.4.1). Catalysed by pyruvate dehydrogenase E1 component subunit alpha: pdhA; pyruvate dehydrogenase E1 component subunit beta: pdhB-1.
3) [Dihydrolipoyllysine-residue acetyltransferase] S-acetyldihydrolipoyllysine <=> Acetyl-CoA + Enzyme N6-(dihydrolipoyl)lysine. Acetyl-CoA + Enzyme N6-(dihydrolipoyl)lysine <=> CoA + [Dihydrolipoyllysine-residue acetyltransferase] S-acetyldihydrolipoyllysine (R02569, EC 2.3.1.12). Catalysed by pyruvate dehydrogenase E2 component (dihydrolipoyllysine-residue acetyltransferase): pdhC-1 (IE4803_CH01992), acoC-1 (IE4803_CH03665), acoC-2 (IE4803_CH03678), pdhC-2 (IE4803_CH03692).
* Alternative to steps 1-3: Pyruvate => Acetyl-CoA. Pyruvate + CoA + NAD+ <=> Acetyl-CoA + CO2 + NADH + H+ (R00209, EC 1.2.1.104). Catalysed by pyruvate dehydrogenase E1 component subunit alpha: pdhA; pyruvate dehydrogenase E1 component subunit beta: pdhB-1; dihydrolipoyl dehydrogenase: lpdA-1, lpdA-2, IE4803_CH04265, lpdV; pyruvate dehydrogenase E2 component (dihydrolipoyllysine-residue acetyltransferase): pdhC-1, acoC-1, acoC-2, pdhC-2.
4) Enzyme N6-(dihydrolipoyl)lysine <=> Enzyme N6-(lipoyl)lysine. Reaction R07618 (lpdA-1, lpdA-2, IE4803_CH04265, lpdV), as in step 6 of module M00009.

Further reactions
* Oxaloacetate => Phosphoenolpyruvate. ATP + Oxaloacetate <=> ADP + Phosphoenolpyruvate + CO2 (R00341, EC 4.1.1.49). Catalysed by phosphoenolpyruvate carboxykinase (ATP): pckA (IE4803_CH00036).
* Pyruvate => Oxaloacetate. ATP + Pyruvate + HCO3- <=> ADP + Orthophosphate + Oxaloacetate (R00344, EC 6.4.1.1). Catalysed by pyruvate carboxylase: pyc (IE4803_CH04388).

Compounds on the reference map, across all species
Pyruvate; Acetyl-CoA; 2-Oxoglutarate; Oxaloacetate; Succinate; Thiamin diphosphate; Phosphoenolpyruvate; Succinyl-CoA; Fumarate; (S)-Malate; Citrate; Isocitrate; cis-Aconitate; 2-(alpha-Hydroxyethyl)thiamine diphosphate; Oxalosuccinate; 3-Carboxy-1-hydroxypropyl-ThPP; Enzyme N6-(lipoyl)lysine; Enzyme N6-(dihydrolipoyl)lysine; [Dihydrolipoyllysine-residue succinyltransferase] S-succinyldihydrolipoyllysine; [Dihydrolipoyllysine-residue acetyltransferase] S-acetyldihydrolipoyllysine

Modules complete in this genome
* Citrate cycle, first carbon oxidation, oxaloacetate => 2-oxoglutarate (M00010)
* Citrate cycle, second carbon oxidation, 2-oxoglutarate => oxaloacetate (M00011)
* Citrate cycle (TCA cycle, Krebs cycle) (M00009)
* Pyruvate oxidation, pyruvate => acetyl-CoA (M00307)

Related pathways
* Glycolysis / Gluconeogenesis; Ascorbate and aldarate metabolism; Fatty acid biosynthesis; Fatty acid degradation; Oxidative phosphorylation; Arginine biosynthesis; Alanine, aspartate and glutamate metabolism; Valine, leucine and isoleucine degradation; Tyrosine metabolism; D-Amino acid metabolism; Glyoxylate and dicarboxylate metabolism
